Organism: Mus musculus
Category: Metabolic
Propagated by homology from PW044166

## Description
A triglyceride (TG, triacylglycerol, TAG, or triacylglyceride) is an ester derived from glycerol and three fatty acids. Triglycerides are the main constituents of body fat in humans and other animals, as well as vegetable fat. They are also present in the blood to enable the bidirectional transference of adipose fat and blood glucose from the liver, and are a major component of human skin oils. (Wikipedia) De novo biosynthesis of triglycerides is also known as the phosphatidic acid pathway, and it is mainly associated with the liver and adipose tissue. All membrane-localized enzymes are coloured dark green in the image. First, dihydroxyacetone phosphate (or glycerone phosphate) from glycolysis is used by the cytosolic enzyme glycerol-3-phosphate dehydrogenase [NAD(+)] to synthesize sn-glycerol 3-phosphate. Second, the mitochondrial outer membrane enzyme glycerol-3-phosphate acyltransferase esterifies an acyl-group to the sn-1 position of sn-glycerol 3-phosphate to form 1-acyl-sn-glycerol 3-phosphate (lysophosphatidic acid or LPA). The next three steps are localized to the endoplasmic reticulum membrane. The enzyme 1-acyl-sn-glycerol-3-phosphate acyltransferase converts LPA into phosphatidic acid (1,2-diacyl-sn-glycerol 3-phosphate) by esterifying an acyl-group to the sn-2 position of the glycerol backbone. Next, magnesium-dependent phosphatidate phosphatase catalyzes the conversion of phosphatidic acid into diacylglycerol. Last, the enzyme diacylglycerol O-acyltransferase synthesizes triacylglycerol from diacylglycerol and a fatty acyl-CoA.

## Reactions among these elements
1. Dihydroxyacetone phosphate + NADH => Glycerol 3-phosphate + NAD; enzyme: Glycerol-3-phosphate dehydrogenase [NAD(+)], cytoplasmic (Gpd1)
2. Isotetracosanoyl-CoA + Glycerol 3-phosphate => Coenzyme A + LysoPA(i-24:0/0:0); enzyme: Glycerol-3-phosphate acyltransferase (Gpam)
3. LysoPA(i-24:0/0:0) + Isoheneicosanoyl-CoA => Coenzyme A + PA(i-24:0/i-21:0); enzyme: 1-Acyl-sn-glycerol-3-phosphate acyltransferase
4. PA(i-24:0/i-21:0) + Water => DG(i-24:0/i-21:0/0:0) + Phosphate; enzyme: Phosphatidate phosphatase
5. DG(i-24:0/i-21:0/0:0) + Isodocosanoyl-CoA => TG(i-24:0/i-21:0/i-22:0) + Coenzyme A; enzyme: Diacylglycerol O-acyltransferase

## Proteins
Glycerol-3-phosphate dehydrogenase [NAD(+)], cytoplasmic (Gpd1, P13707)

## Metabolites
Coenzyme A; DG(i-24:0/i-21:0/0:0); Dihydroxyacetone phosphate; Glycerol 3-phosphate; Hydrogen Ion; Isodocosanoyl-CoA; Isoheneicosanoyl-CoA; Isotetracosanoyl-CoA; LysoPA(i-24:0/0:0); NAD; NADH; PA(i-24:0/i-21:0); Phosphate; TG(i-24:0/i-21:0/i-22:0); Water

Pathway: De Novo Triacylglycerol Biosynthesis TG(i-24:0/i-21:0/i-22:0) (PW151755)